Cardiolipin synthase (gene CRLS1, UniProt Q9UJA2, HMDBP03379, locus 20p13-p12.3); also called CLS, Protein GCD10 homolog (part 61 of 79)

Organism: Homo sapiens

Pathways:
Cardiolipin Biosynthesis CL(i-13:0/i-14:0/a-15:0/i-17:0) (SMP57576); Cardiolipin Biosynthesis CL(i-13:0/i-14:0/a-15:0/i-18:0) (SMP57577); Cardiolipin Biosynthesis CL(i-13:0/i-14:0/a-15:0/i-19:0) (SMP57578); Cardiolipin Biosynthesis CL(i-13:0/i-14:0/a-15:0/i-20:0) (SMP57590); Cardiolipin Biosynthesis CL(i-13:0/i-14:0/a-15:0/i-21:0) (SMP57591); Cardiolipin Biosynthesis CL(i-13:0/i-14:0/a-15:0/i-22:0) (SMP57592); Cardiolipin Biosynthesis CL(i-13:0/i-14:0/a-15:0/i-24:0) (SMP57593); Cardiolipin Biosynthesis CL(i-13:0/i-14:0/a-17:0/18:2(9Z,11Z)) (SMP57594); Cardiolipin Biosynthesis CL(i-13:0/i-14:0/a-17:0/a-13:0) (SMP57595); Cardiolipin Biosynthesis CL(i-13:0/i-14:0/a-17:0/a-15:0) (SMP57596); Cardiolipin Biosynthesis CL(i-13:0/i-14:0/a-17:0/a-17:0) (SMP57597); Cardiolipin Biosynthesis CL(i-13:0/i-14:0/a-17:0/a-21:0) (SMP57598); Cardiolipin Biosynthesis CL(i-13:0/i-14:0/a-17:0/a-25:0) (SMP57599); Cardiolipin Biosynthesis CL(i-13:0/i-14:0/a-17:0/i-12:0) (SMP57600); Cardiolipin Biosynthesis CL(i-13:0/i-14:0/a-17:0/i-13:0) (SMP57601); Cardiolipin Biosynthesis CL(i-13:0/i-14:0/a-17:0/i-14:0) (SMP57602); Cardiolipin Biosynthesis CL(i-13:0/i-14:0/a-17:0/i-15:0) (SMP57603); Cardiolipin Biosynthesis CL(i-13:0/i-14:0/a-17:0/i-16:0) (SMP57604); Cardiolipin Biosynthesis CL(i-13:0/i-14:0/a-17:0/i-17:0) (SMP57605); Cardiolipin Biosynthesis CL(i-13:0/i-14:0/a-17:0/i-18:0) (SMP57606); Cardiolipin Biosynthesis CL(i-13:0/i-14:0/a-17:0/i-19:0) (SMP57607); Cardiolipin Biosynthesis CL(i-13:0/i-14:0/a-17:0/i-20:0) (SMP57608); Cardiolipin Biosynthesis CL(i-13:0/i-14:0/a-17:0/i-21:0) (SMP57609); Cardiolipin Biosynthesis CL(i-13:0/i-14:0/a-17:0/i-22:0) (SMP57610); Cardiolipin Biosynthesis CL(i-13:0/i-14:0/a-17:0/i-24:0) (SMP57611); Cardiolipin Biosynthesis CL(i-13:0/i-14:0/a-21:0/18:2(9Z,11Z)) (SMP57612); Cardiolipin Biosynthesis CL(i-13:0/i-14:0/a-21:0/a-13:0) (SMP57613); Cardiolipin Biosynthesis CL(i-13:0/i-14:0/a-21:0/a-15:0) (SMP57614); Cardiolipin Biosynthesis CL(i-13:0/i-14:0/a-21:0/a-17:0) (SMP57615); Cardiolipin Biosynthesis CL(i-13:0/i-14:0/a-21:0/a-21:0) (SMP57616); Cardiolipin Biosynthesis CL(i-13:0/i-14:0/a-21:0/a-25:0) (SMP57617); Cardiolipin Biosynthesis CL(i-13:0/i-14:0/a-21:0/i-12:0) (SMP57618); Cardiolipin Biosynthesis CL(i-13:0/i-14:0/a-21:0/i-13:0) (SMP57619); Cardiolipin Biosynthesis CL(i-13:0/i-14:0/a-21:0/i-14:0) (SMP57620); Cardiolipin Biosynthesis CL(i-13:0/i-14:0/a-21:0/i-15:0) (SMP57621); Cardiolipin Biosynthesis CL(i-13:0/i-14:0/a-21:0/i-16:0) (SMP57622); Cardiolipin Biosynthesis CL(i-13:0/i-14:0/a-21:0/i-17:0) (SMP57623); Cardiolipin Biosynthesis CL(i-13:0/i-14:0/a-21:0/i-18:0) (SMP57624); Cardiolipin Biosynthesis CL(i-13:0/i-14:0/a-21:0/i-19:0) (SMP57625); Cardiolipin Biosynthesis CL(i-13:0/i-14:0/a-21:0/i-20:0) (SMP57626); Cardiolipin Biosynthesis CL(i-13:0/i-14:0/a-21:0/i-21:0) (SMP57627); Cardiolipin Biosynthesis CL(i-13:0/i-14:0/a-21:0/i-22:0) (SMP57628); Cardiolipin Biosynthesis CL(i-13:0/i-14:0/a-21:0/i-24:0) (SMP57629); Cardiolipin Biosynthesis CL(i-13:0/i-14:0/a-25:0/18:2(9Z,11Z)) (SMP57630); Cardiolipin Biosynthesis CL(i-13:0/i-14:0/a-25:0/a-13:0) (SMP57631); Cardiolipin Biosynthesis CL(i-13:0/i-14:0/a-25:0/a-15:0) (SMP57632); Cardiolipin Biosynthesis CL(i-13:0/i-14:0/a-25:0/a-17:0) (SMP57633); Cardiolipin Biosynthesis CL(i-13:0/i-14:0/a-25:0/a-21:0) (SMP57634); Cardiolipin Biosynthesis CL(i-13:0/i-14:0/a-25:0/a-25:0) (SMP57635); Cardiolipin Biosynthesis CL(i-13:0/i-14:0/a-25:0/i-13:0) (SMP57636); Cardiolipin Biosynthesis CL(i-13:0/i-14:0/a-25:0/i-14:0) (SMP57637); Cardiolipin Biosynthesis CL(i-13:0/i-14:0/a-25:0/i-15:0) (SMP57638); Cardiolipin Biosynthesis CL(i-13:0/i-14:0/a-25:0/i-16:0) (SMP57639); Cardiolipin Biosynthesis CL(i-13:0/i-14:0/a-25:0/i-17:0) (SMP57640); Cardiolipin Biosynthesis CL(i-13:0/i-14:0/a-25:0/i-18:0) (SMP57641); Cardiolipin Biosynthesis CL(i-13:0/i-14:0/a-25:0/i-19:0) (SMP57642); Cardiolipin Biosynthesis CL(i-13:0/i-14:0/a-25:0/i-20:0) (SMP57643); Cardiolipin Biosynthesis CL(i-13:0/i-14:0/a-25:0/i-21:0) (SMP57644); Cardiolipin Biosynthesis CL(i-13:0/i-14:0/a-25:0/i-22:0) (SMP57645); Cardiolipin Biosynthesis CL(i-13:0/i-14:0/a-25:0/i-24:0) (SMP57646); Cardiolipin Biosynthesis CL(i-13:0/i-14:0/i-12:0/18:2(9Z,11Z)) (SMP57647); Cardiolipin Biosynthesis CL(i-13:0/i-14:0/i-12:0/a-13:0) (SMP57648); Cardiolipin Biosynthesis CL(i-13:0/i-14:0/i-12:0/a-15:0) (SMP57649); Cardiolipin Biosynthesis CL(i-13:0/i-14:0/i-12:0/a-17:0) (SMP57650); Cardiolipin Biosynthesis CL(i-13:0/i-14:0/i-12:0/a-21:0) (SMP57651); Cardiolipin Biosynthesis CL(i-13:0/i-14:0/i-12:0/a-25:0) (SMP57652); Cardiolipin Biosynthesis CL(i-13:0/i-14:0/i-12:0/i-12:0) (SMP57653); Cardiolipin Biosynthesis CL(i-13:0/i-14:0/i-12:0/i-13:0) (SMP57654); Cardiolipin Biosynthesis CL(i-13:0/i-14:0/i-12:0/i-14:0) (SMP57655); Cardiolipin Biosynthesis CL(i-13:0/i-14:0/i-12:0/i-15:0) (SMP57656); Cardiolipin Biosynthesis CL(i-13:0/i-14:0/i-12:0/i-16:0) (SMP57657); Cardiolipin Biosynthesis CL(i-13:0/i-14:0/i-12:0/i-17:0) (SMP57658); Cardiolipin Biosynthesis CL(i-13:0/i-14:0/i-12:0/i-18:0) (SMP57659); Cardiolipin Biosynthesis CL(i-13:0/i-14:0/i-12:0/i-19:0) (SMP57660); Cardiolipin Biosynthesis CL(i-13:0/i-14:0/i-12:0/i-20:0) (SMP57661); Cardiolipin Biosynthesis CL(i-13:0/i-14:0/i-12:0/i-21:0) (SMP57662); Cardiolipin Biosynthesis CL(i-13:0/i-14:0/i-12:0/i-22:0) (SMP57663); Cardiolipin Biosynthesis CL(i-13:0/i-14:0/i-12:0/i-24:0) (SMP57664); Cardiolipin Biosynthesis CL(i-13:0/i-14:0/i-13:0/18:2(9Z,11Z)) (SMP57665); Cardiolipin Biosynthesis CL(i-13:0/i-14:0/i-13:0/a-13:0) (SMP57666); Cardiolipin Biosynthesis CL(i-13:0/i-14:0/i-13:0/a-15:0) (SMP57667); Cardiolipin Biosynthesis CL(i-13:0/i-14:0/i-13:0/a-17:0) (SMP57668); Cardiolipin Biosynthesis CL(i-13:0/i-14:0/i-13:0/a-21:0) (SMP57669); Cardiolipin Biosynthesis CL(i-13:0/i-14:0/i-13:0/a-25:0) (SMP57670); Cardiolipin Biosynthesis CL(i-13:0/i-14:0/i-13:0/i-12:0) (SMP57671); Cardiolipin Biosynthesis CL(i-13:0/i-14:0/i-13:0/i-13:0) (SMP57672); Cardiolipin Biosynthesis CL(i-13:0/i-14:0/i-13:0/i-14:0) (SMP57673); Cardiolipin Biosynthesis CL(i-13:0/i-14:0/i-13:0/i-15:0) (SMP57674); Cardiolipin Biosynthesis CL(i-13:0/i-14:0/i-13:0/i-16:0) (SMP57675); Cardiolipin Biosynthesis CL(i-13:0/i-14:0/i-13:0/i-17:0) (SMP57676); Cardiolipin Biosynthesis CL(i-13:0/i-14:0/i-13:0/i-18:0) (SMP57677); Cardiolipin Biosynthesis CL(i-13:0/i-14:0/i-13:0/i-19:0) (SMP57678); Cardiolipin Biosynthesis CL(i-13:0/i-14:0/i-13:0/i-20:0) (SMP57679); Cardiolipin Biosynthesis CL(i-13:0/i-14:0/i-13:0/i-21:0) (SMP57680); Cardiolipin Biosynthesis CL(i-13:0/i-14:0/i-13:0/i-22:0) (SMP57681); Cardiolipin Biosynthesis CL(i-13:0/i-14:0/i-13:0/i-24:0) (SMP57682); Cardiolipin Biosynthesis CL(i-13:0/i-14:0/i-14:0/18:2(9Z,11Z)) (SMP57683); Cardiolipin Biosynthesis CL(i-13:0/i-14:0/i-14:0/a-13:0) (SMP57684); Cardiolipin Biosynthesis CL(i-13:0/i-14:0/i-14:0/a-15:0) (SMP57685); Cardiolipin Biosynthesis CL(i-13:0/i-14:0/i-14:0/a-17:0) (SMP57686); Cardiolipin Biosynthesis CL(i-13:0/i-14:0/i-14:0/a-21:0) (SMP57687); Cardiolipin Biosynthesis CL(i-13:0/i-14:0/i-14:0/a-25:0) (SMP57688); Cardiolipin Biosynthesis CL(i-13:0/i-14:0/i-14:0/i-12:0) (SMP57689); Cardiolipin Biosynthesis CL(i-13:0/i-14:0/i-14:0/i-13:0) (SMP57690); Cardiolipin Biosynthesis CL(i-13:0/i-14:0/i-14:0/i-14:0) (SMP57691); Cardiolipin Biosynthesis CL(i-13:0/i-14:0/i-14:0/i-15:0) (SMP57692); Cardiolipin Biosynthesis CL(i-13:0/i-14:0/i-14:0/i-16:0) (SMP57693); Cardiolipin Biosynthesis CL(i-13:0/i-14:0/i-14:0/i-17:0) (SMP57694); Cardiolipin Biosynthesis CL(i-13:0/i-14:0/i-14:0/i-18:0) (SMP57695); Cardiolipin Biosynthesis CL(i-13:0/i-14:0/i-14:0/i-19:0) (SMP57696); Cardiolipin Biosynthesis CL(i-13:0/i-14:0/i-14:0/i-20:0) (SMP57697); Cardiolipin Biosynthesis CL(i-13:0/i-14:0/i-14:0/i-21:0) (SMP57698); Cardiolipin Biosynthesis CL(i-13:0/i-14:0/i-14:0/i-22:0) (SMP57699); Cardiolipin Biosynthesis CL(i-13:0/i-14:0/i-14:0/i-24:0) (SMP57700); Cardiolipin Biosynthesis CL(i-13:0/i-14:0/i-15:0/18:2(9Z,11Z)) (SMP57701); Cardiolipin Biosynthesis CL(i-13:0/i-14:0/i-15:0/a-13:0) (SMP57702); Cardiolipin Biosynthesis CL(i-13:0/i-14:0/i-15:0/a-15:0) (SMP57703); Cardiolipin Biosynthesis CL(i-13:0/i-14:0/i-15:0/a-17:0) (SMP57704); Cardiolipin Biosynthesis CL(i-13:0/i-14:0/i-15:0/a-21:0) (SMP57705); Cardiolipin Biosynthesis CL(i-13:0/i-14:0/i-15:0/a-25:0) (SMP57706); Cardiolipin Biosynthesis CL(i-13:0/i-14:0/i-15:0/i-12:0) (SMP57707); Cardiolipin Biosynthesis CL(i-13:0/i-14:0/i-15:0/i-13:0) (SMP57708); Cardiolipin Biosynthesis CL(i-13:0/i-14:0/i-15:0/i-14:0) (SMP57709); Cardiolipin Biosynthesis CL(i-13:0/i-14:0/i-15:0/i-15:0) (SMP57710); Cardiolipin Biosynthesis CL(i-13:0/i-14:0/i-15:0/i-16:0) (SMP57711); Cardiolipin Biosynthesis CL(i-13:0/i-14:0/i-15:0/i-17:0) (SMP57712); Cardiolipin Biosynthesis CL(i-13:0/i-14:0/i-15:0/i-18:0) (SMP57713); Cardiolipin Biosynthesis CL(i-13:0/i-14:0/i-15:0/i-19:0) (SMP57714); Cardiolipin Biosynthesis CL(i-13:0/i-14:0/i-15:0/i-20:0) (SMP57715); Cardiolipin Biosynthesis CL(i-13:0/i-14:0/i-15:0/i-21:0) (SMP57716); Cardiolipin Biosynthesis CL(i-13:0/i-14:0/i-15:0/i-22:0) (SMP57717); Cardiolipin Biosynthesis CL(i-13:0/i-14:0/i-15:0/i-24:0) (SMP57718); Cardiolipin Biosynthesis CL(i-13:0/i-14:0/i-16:0/18:2(9Z,11Z)) (SMP57719); Cardiolipin Biosynthesis CL(i-13:0/i-14:0/i-16:0/a-13:0) (SMP57720); Cardiolipin Biosynthesis CL(i-13:0/i-14:0/i-16:0/a-15:0) (SMP57721); Cardiolipin Biosynthesis CL(i-13:0/i-14:0/i-16:0/a-17:0) (SMP57722); Cardiolipin Biosynthesis CL(i-13:0/i-14:0/i-16:0/a-21:0) (SMP57723); Cardiolipin Biosynthesis CL(i-13:0/i-14:0/i-16:0/a-25:0) (SMP57724); Cardiolipin Biosynthesis CL(i-13:0/i-14:0/i-16:0/i-12:0) (SMP57725); Cardiolipin Biosynthesis CL(i-13:0/i-14:0/i-16:0/i-13:0) (SMP57726); Cardiolipin Biosynthesis CL(i-13:0/i-14:0/i-16:0/i-14:0) (SMP57727); Cardiolipin Biosynthesis CL(i-13:0/i-14:0/i-16:0/i-15:0) (SMP57728); Cardiolipin Biosynthesis CL(i-13:0/i-14:0/i-16:0/i-16:0) (SMP57729); Cardiolipin Biosynthesis CL(i-13:0/i-14:0/i-16:0/i-17:0) (SMP57730); Cardiolipin Biosynthesis CL(i-13:0/i-14:0/i-16:0/i-18:0) (SMP57731); Cardiolipin Biosynthesis CL(i-13:0/i-14:0/i-16:0/i-19:0) (SMP57732); Cardiolipin Biosynthesis CL(i-13:0/i-14:0/i-16:0/i-20:0) (SMP57733); Cardiolipin Biosynthesis CL(i-13:0/i-14:0/i-16:0/i-21:0) (SMP57734); Cardiolipin Biosynthesis CL(i-13:0/i-14:0/i-16:0/i-22:0) (SMP57735); Cardiolipin Biosynthesis CL(i-13:0/i-14:0/i-16:0/i-24:0) (SMP57736); Cardiolipin Biosynthesis CL(i-13:0/i-14:0/i-17:0/18:2(9Z,11Z)) (SMP57737); Cardiolipin Biosynthesis CL(i-13:0/i-14:0/i-17:0/a-13:0) (SMP57738); Cardiolipin Biosynthesis CL(i-13:0/i-14:0/i-17:0/a-15:0) (SMP57739); Cardiolipin Biosynthesis CL(i-13:0/i-14:0/i-17:0/a-17:0) (SMP57740); Cardiolipin Biosynthesis CL(i-13:0/i-14:0/i-17:0/a-21:0) (SMP57741); Cardiolipin Biosynthesis CL(i-13:0/i-14:0/i-17:0/a-25:0) (SMP57742); Cardiolipin Biosynthesis CL(i-13:0/i-14:0/i-17:0/i-12:0) (SMP57743); Cardiolipin Biosynthesis CL(i-13:0/i-14:0/i-17:0/i-13:0) (SMP57744); Cardiolipin Biosynthesis CL(i-13:0/i-14:0/i-17:0/i-14:0) (SMP57745); Cardiolipin Biosynthesis CL(i-13:0/i-14:0/i-17:0/i-15:0) (SMP57746); Cardiolipin Biosynthesis CL(i-13:0/i-14:0/i-17:0/i-16:0) (SMP57747); Cardiolipin Biosynthesis CL(i-13:0/i-14:0/i-17:0/i-17:0) (SMP57748); Cardiolipin Biosynthesis CL(i-13:0/i-14:0/i-17:0/i-18:0) (SMP57749); Cardiolipin Biosynthesis CL(i-13:0/i-14:0/i-17:0/i-19:0) (SMP57750); Cardiolipin Biosynthesis CL(i-13:0/i-14:0/i-17:0/i-20:0) (SMP57751); Cardiolipin Biosynthesis CL(i-13:0/i-14:0/i-17:0/i-21:0) (SMP57752); Cardiolipin Biosynthesis CL(i-13:0/i-14:0/i-17:0/i-22:0) (SMP57753); Cardiolipin Biosynthesis CL(i-13:0/i-14:0/i-17:0/i-24:0) (SMP57754); Cardiolipin Biosynthesis CL(i-13:0/i-14:0/i-18:0/18:2(9Z,11Z)) (SMP57755); Cardiolipin Biosynthesis CL(i-13:0/i-14:0/i-18:0/a-13:0) (SMP57756); Cardiolipin Biosynthesis CL(i-13:0/i-14:0/i-18:0/a-15:0) (SMP57757); Cardiolipin Biosynthesis CL(i-13:0/i-14:0/i-18:0/a-17:0) (SMP57758); Cardiolipin Biosynthesis CL(i-13:0/i-14:0/i-18:0/a-21:0) (SMP57759); Cardiolipin Biosynthesis CL(i-13:0/i-14:0/i-18:0/a-25:0) (SMP57760); Cardiolipin Biosynthesis CL(i-13:0/i-14:0/i-18:0/i-12:0) (SMP57761); Cardiolipin Biosynthesis CL(i-13:0/i-14:0/i-18:0/i-13:0) (SMP57762); Cardiolipin Biosynthesis CL(i-13:0/i-14:0/i-18:0/i-14:0) (SMP57763); Cardiolipin Biosynthesis CL(i-13:0/i-14:0/i-18:0/i-15:0) (SMP57764); Cardiolipin Biosynthesis CL(i-13:0/i-14:0/i-18:0/i-16:0) (SMP57765); Cardiolipin Biosynthesis CL(i-13:0/i-14:0/i-18:0/i-17:0) (SMP57766); Cardiolipin Biosynthesis CL(i-13:0/i-14:0/i-18:0/i-18:0) (SMP57767); Cardiolipin Biosynthesis CL(i-13:0/i-14:0/i-18:0/i-19:0) (SMP57768); Cardiolipin Biosynthesis CL(i-13:0/i-14:0/i-18:0/i-20:0) (SMP57769); Cardiolipin Biosynthesis CL(i-13:0/i-14:0/i-18:0/i-21:0) (SMP57770); Cardiolipin Biosynthesis CL(i-13:0/i-14:0/i-18:0/i-22:0) (SMP57771); Cardiolipin Biosynthesis CL(i-13:0/i-14:0/i-18:0/i-24:0) (SMP57772); Cardiolipin Biosynthesis CL(i-13:0/i-14:0/i-19:0/18:2(9Z,11Z)) (SMP57773); Cardiolipin Biosynthesis CL(i-13:0/i-14:0/i-19:0/a-13:0) (SMP57774); Cardiolipin Biosynthesis CL(i-13:0/i-14:0/i-19:0/a-15:0) (SMP57775); Cardiolipin Biosynthesis CL(i-13:0/i-14:0/i-19:0/a-17:0) (SMP57776); Cardiolipin Biosynthesis CL(i-13:0/i-14:0/i-19:0/a-21:0) (SMP57777); Cardiolipin Biosynthesis CL(i-13:0/i-14:0/i-19:0/a-25:0) (SMP57778); Cardiolipin Biosynthesis CL(i-13:0/i-14:0/i-19:0/i-12:0) (SMP57779); Cardiolipin Biosynthesis CL(i-13:0/i-14:0/i-19:0/i-13:0) (SMP57780); Cardiolipin Biosynthesis CL(i-13:0/i-14:0/i-19:0/i-14:0) (SMP57781); Cardiolipin Biosynthesis CL(i-13:0/i-14:0/i-19:0/i-15:0) (SMP57782); Cardiolipin Biosynthesis CL(i-13:0/i-14:0/i-19:0/i-16:0) (SMP57783); Cardiolipin Biosynthesis CL(i-13:0/i-14:0/i-19:0/i-17:0) (SMP57784); Cardiolipin Biosynthesis CL(i-13:0/i-14:0/i-19:0/i-18:0) (SMP57785); Cardiolipin Biosynthesis CL(i-13:0/i-14:0/i-19:0/i-19:0) (SMP57786); Cardiolipin Biosynthesis CL(i-13:0/i-14:0/i-19:0/i-20:0) (SMP57787); Cardiolipin Biosynthesis CL(i-13:0/i-14:0/i-19:0/i-21:0) (SMP57788); Cardiolipin Biosynthesis CL(i-13:0/i-14:0/i-19:0/i-22:0) (SMP57789); Cardiolipin Biosynthesis CL(i-13:0/i-14:0/i-19:0/i-24:0) (SMP57790); Cardiolipin Biosynthesis CL(i-13:0/i-14:0/i-20:0/18:2(9Z,11Z)) (SMP57791); Cardiolipin Biosynthesis CL(i-13:0/i-14:0/i-20:0/a-13:0) (SMP57792); Cardiolipin Biosynthesis CL(i-13:0/i-14:0/i-20:0/a-15:0) (SMP57793); Cardiolipin Biosynthesis CL(i-13:0/i-14:0/i-20:0/a-17:0) (SMP57794); Cardiolipin Biosynthesis CL(i-13:0/i-14:0/i-20:0/a-21:0) (SMP57795); Cardiolipin Biosynthesis CL(i-13:0/i-14:0/i-20:0/a-25:0) (SMP57796); Cardiolipin Biosynthesis CL(i-13:0/i-14:0/i-20:0/i-12:0) (SMP57797); Cardiolipin Biosynthesis CL(i-13:0/i-14:0/i-20:0/i-13:0) (SMP57798); Cardiolipin Biosynthesis CL(i-13:0/i-14:0/i-20:0/i-14:0) (SMP57799); Cardiolipin Biosynthesis CL(i-13:0/i-14:0/i-20:0/i-15:0) (SMP57800); Cardiolipin Biosynthesis CL(i-13:0/i-14:0/i-20:0/i-16:0) (SMP57801); Cardiolipin Biosynthesis CL(i-13:0/i-14:0/i-20:0/i-17:0) (SMP57948); Cardiolipin Biosynthesis CL(i-13:0/i-14:0/i-20:0/i-18:0) (SMP57802); Cardiolipin Biosynthesis CL(i-13:0/i-14:0/i-20:0/i-19:0) (SMP57803); Cardiolipin Biosynthesis CL(i-13:0/i-14:0/i-20:0/i-20:0) (SMP57804); Cardiolipin Biosynthesis CL(i-13:0/i-14:0/i-20:0/i-21:0) (SMP57805); Cardiolipin Biosynthesis CL(i-13:0/i-14:0/i-20:0/i-22:0) (SMP57806); Cardiolipin Biosynthesis CL(i-13:0/i-14:0/i-20:0/i-24:0) (SMP57807); Cardiolipin Biosynthesis CL(i-13:0/i-14:0/i-21:0/18:2(9Z,11Z)) (SMP57808); Cardiolipin Biosynthesis CL(i-13:0/i-14:0/i-21:0/a-13:0) (SMP57809); Cardiolipin Biosynthesis CL(i-13:0/i-14:0/i-21:0/a-15:0) (SMP57810); Cardiolipin Biosynthesis CL(i-13:0/i-14:0/i-21:0/a-17:0) (SMP57811); Cardiolipin Biosynthesis CL(i-13:0/i-14:0/i-21:0/a-21:0) (SMP57812); Cardiolipin Biosynthesis CL(i-13:0/i-14:0/i-21:0/a-25:0) (SMP57813); Cardiolipin Biosynthesis CL(i-13:0/i-14:0/i-21:0/i-12:0) (SMP57814); Cardiolipin Biosynthesis CL(i-13:0/i-14:0/i-21:0/i-13:0) (SMP57815); Cardiolipin Biosynthesis CL(i-13:0/i-14:0/i-21:0/i-14:0) (SMP57816); Cardiolipin Biosynthesis CL(i-13:0/i-14:0/i-21:0/i-15:0) (SMP57817); Cardiolipin Biosynthesis CL(i-13:0/i-14:0/i-21:0/i-16:0) (SMP57818); Cardiolipin Biosynthesis CL(i-13:0/i-14:0/i-21:0/i-17:0) (SMP57819); Cardiolipin Biosynthesis CL(i-13:0/i-14:0/i-21:0/i-18:0) (SMP57820); Cardiolipin Biosynthesis CL(i-13:0/i-14:0/i-21:0/i-19:0) (SMP57821); Cardiolipin Biosynthesis CL(i-13:0/i-14:0/i-21:0/i-20:0) (SMP57822); Cardiolipin Biosynthesis CL(i-13:0/i-14:0/i-21:0/i-21:0) (SMP57823); Cardiolipin Biosynthesis CL(i-13:0/i-14:0/i-21:0/i-22:0) (SMP57824); Cardiolipin Biosynthesis CL(i-13:0/i-14:0/i-21:0/i-24:0) (SMP57825); Cardiolipin Biosynthesis CL(i-13:0/i-14:0/i-22:0/18:2(9Z,11Z)) (SMP57826); Cardiolipin Biosynthesis CL(i-13:0/i-14:0/i-22:0/a-13:0) (SMP57827); Cardiolipin Biosynthesis CL(i-13:0/i-14:0/i-22:0/a-15:0) (SMP57828); Cardiolipin Biosynthesis CL(i-13:0/i-14:0/i-22:0/a-17:0) (SMP57829); Cardiolipin Biosynthesis CL(i-13:0/i-14:0/i-22:0/a-21:0) (SMP57830); Cardiolipin Biosynthesis CL(i-13:0/i-14:0/i-22:0/a-25:0) (SMP57831); Cardiolipin Biosynthesis CL(i-13:0/i-14:0/i-22:0/i-12:0) (SMP57832); Cardiolipin Biosynthesis CL(i-13:0/i-14:0/i-22:0/i-13:0) (SMP57833); Cardiolipin Biosynthesis CL(i-13:0/i-14:0/i-22:0/i-14:0) (SMP57834); Cardiolipin Biosynthesis CL(i-13:0/i-14:0/i-22:0/i-15:0) (SMP57835); Cardiolipin Biosynthesis CL(i-13:0/i-14:0/i-22:0/i-16:0) (SMP57836); Cardiolipin Biosynthesis CL(i-13:0/i-14:0/i-22:0/i-17:0) (SMP57837); Cardiolipin Biosynthesis CL(i-13:0/i-14:0/i-22:0/i-18:0) (SMP57838); Cardiolipin Biosynthesis CL(i-13:0/i-14:0/i-22:0/i-19:0) (SMP57839); Cardiolipin Biosynthesis CL(i-13:0/i-14:0/i-22:0/i-20:0) (SMP57840); Cardiolipin Biosynthesis CL(i-13:0/i-14:0/i-22:0/i-21:0) (SMP57841); Cardiolipin Biosynthesis CL(i-13:0/i-14:0/i-22:0/i-22:0) (SMP57842); Cardiolipin Biosynthesis CL(i-13:0/i-14:0/i-22:0/i-24:0) (SMP57843); Cardiolipin Biosynthesis CL(i-13:0/i-14:0/i-24:0/18:2(9Z,11Z)) (SMP57844); Cardiolipin Biosynthesis CL(i-13:0/i-14:0/i-24:0/a-13:0) (SMP57845); Cardiolipin Biosynthesis CL(i-13:0/i-14:0/i-24:0/a-15:0) (SMP57846); Cardiolipin Biosynthesis CL(i-13:0/i-14:0/i-24:0/a-17:0) (SMP57847); Cardiolipin Biosynthesis CL(i-13:0/i-14:0/i-24:0/a-21:0) (SMP57848); Cardiolipin Biosynthesis CL(i-13:0/i-14:0/i-24:0/a-25:0) (SMP57849); Cardiolipin Biosynthesis CL(i-13:0/i-14:0/i-24:0/i-12:0) (SMP57850); Cardiolipin Biosynthesis CL(i-13:0/i-14:0/i-24:0/i-13:0) (SMP57851); Cardiolipin Biosynthesis CL(i-13:0/i-14:0/i-24:0/i-14:0) (SMP57852); Cardiolipin Biosynthesis CL(i-13:0/i-14:0/i-24:0/i-15:0) (SMP57853); Cardiolipin Biosynthesis CL(i-13:0/i-14:0/i-24:0/i-16:0) (SMP57854); Cardiolipin Biosynthesis CL(i-13:0/i-14:0/i-24:0/i-17:0) (SMP57855); Cardiolipin Biosynthesis CL(i-13:0/i-14:0/i-24:0/i-18:0) (SMP57856); Cardiolipin Biosynthesis CL(i-13:0/i-14:0/i-24:0/i-19:0) (SMP57857); Cardiolipin Biosynthesis CL(i-13:0/i-14:0/i-24:0/i-20:0) (SMP57858); Cardiolipin Biosynthesis CL(i-13:0/i-14:0/i-24:0/i-21:0) (SMP57859); Cardiolipin Biosynthesis CL(i-13:0/i-14:0/i-24:0/i-22:0) (SMP57860); Cardiolipin Biosynthesis CL(i-13:0/i-14:0/i-24:0/i-24:0) (SMP57861); Cardiolipin Biosynthesis CL(i-13:0/i-15:0/18:2(9Z,11Z)/18:2(9Z,11Z)) (SMP57862); Cardiolipin Biosynthesis CL(i-13:0/i-15:0/18:2(9Z,11Z)/a-13:0) (SMP57863); Cardiolipin Biosynthesis CL(i-13:0/i-15:0/18:2(9Z,11Z)/a-15:0) (SMP57864); Cardiolipin Biosynthesis CL(i-13:0/i-15:0/18:2(9Z,11Z)/a-17:0) (SMP57865); Cardiolipin Biosynthesis CL(i-13:0/i-15:0/18:2(9Z,11Z)/a-21:0) (SMP57866); Cardiolipin Biosynthesis CL(i-13:0/i-15:0/18:2(9Z,11Z)/a-25:0) (SMP57867); Cardiolipin Biosynthesis CL(i-13:0/i-15:0/18:2(9Z,11Z)/i-12:0) (SMP57868); Cardiolipin Biosynthesis CL(i-13:0/i-15:0/18:2(9Z,11Z)/i-13:0) (SMP57869); Cardiolipin Biosynthesis CL(i-13:0/i-15:0/18:2(9Z,11Z)/i-14:0) (SMP57870); Cardiolipin Biosynthesis CL(i-13:0/i-15:0/18:2(9Z,11Z)/i-15:0) (SMP57871); Cardiolipin Biosynthesis CL(i-13:0/i-15:0/18:2(9Z,11Z)/i-16:0) (SMP57872); Cardiolipin Biosynthesis CL(i-13:0/i-15:0/18:2(9Z,11Z)/i-17:0) (SMP57873); Cardiolipin Biosynthesis CL(i-13:0/i-15:0/18:2(9Z,11Z)/i-18:0) (SMP57874); Cardiolipin Biosynthesis CL(i-13:0/i-15:0/18:2(9Z,11Z)/i-19:0) (SMP57875); Cardiolipin Biosynthesis CL(i-13:0/i-15:0/18:2(9Z,11Z)/i-20:0) (SMP57876); Cardiolipin Biosynthesis CL(i-13:0/i-15:0/18:2(9Z,11Z)/i-21:0) (SMP57877); Cardiolipin Biosynthesis CL(i-13:0/i-15:0/18:2(9Z,11Z)/i-22:0) (SMP57878); Cardiolipin Biosynthesis CL(i-13:0/i-15:0/18:2(9Z,11Z)/i-24:0) (SMP57879); Cardiolipin Biosynthesis CL(i-13:0/i-15:0/a-13:0/18:2(9Z,11Z)) (SMP57880); Cardiolipin Biosynthesis CL(i-13:0/i-15:0/a-13:0/a-13:0) (SMP57881); Cardiolipin Biosynthesis CL(i-13:0/i-15:0/a-13:0/a-15:0) (SMP57882); Cardiolipin Biosynthesis CL(i-13:0/i-15:0/a-13:0/a-17:0) (SMP57883); Cardiolipin Biosynthesis CL(i-13:0/i-15:0/a-13:0/a-21:0) (SMP57884); Cardiolipin Biosynthesis CL(i-13:0/i-15:0/a-13:0/a-25:0) (SMP57885); Cardiolipin Biosynthesis CL(i-13:0/i-15:0/a-13:0/i-12:0) (SMP57886); Cardiolipin Biosynthesis CL(i-13:0/i-15:0/a-13:0/i-13:0) (SMP57887); Cardiolipin Biosynthesis CL(i-13:0/i-15:0/a-13:0/i-14:0) (SMP57888); Cardiolipin Biosynthesis CL(i-13:0/i-15:0/a-13:0/i-15:0) (SMP57889); Cardiolipin Biosynthesis CL(i-13:0/i-15:0/a-13:0/i-16:0) (SMP57890); Cardiolipin Biosynthesis CL(i-13:0/i-15:0/a-13:0/i-17:0) (SMP57891); Cardiolipin Biosynthesis CL(i-13:0/i-15:0/a-13:0/i-18:0) (SMP57892); Cardiolipin Biosynthesis CL(i-13:0/i-15:0/a-13:0/i-19:0) (SMP57893); Cardiolipin Biosynthesis CL(i-13:0/i-15:0/a-13:0/i-20:0) (SMP57894); Cardiolipin Biosynthesis CL(i-13:0/i-15:0/a-13:0/i-21:0) (SMP57895); Cardiolipin Biosynthesis CL(i-13:0/i-15:0/a-13:0/i-22:0) (SMP57896); Cardiolipin Biosynthesis CL(i-13:0/i-15:0/a-13:0/i-24:0) (SMP57897); Cardiolipin Biosynthesis CL(i-13:0/i-15:0/a-15:0/18:2(9Z,11Z)) (SMP57898); Cardiolipin Biosynthesis CL(i-13:0/i-15:0/a-15:0/a-13:0) (SMP57899); Cardiolipin Biosynthesis CL(i-13:0/i-15:0/a-15:0/a-15:0) (SMP57900); Cardiolipin Biosynthesis CL(i-13:0/i-15:0/a-15:0/a-17:0) (SMP57901); Cardiolipin Biosynthesis CL(i-13:0/i-15:0/a-15:0/a-21:0) (SMP57902); Cardiolipin Biosynthesis CL(i-13:0/i-15:0/a-15:0/a-25:0) (SMP57903); Cardiolipin Biosynthesis CL(i-13:0/i-15:0/a-15:0/i-12:0) (SMP57904); Cardiolipin Biosynthesis CL(i-13:0/i-15:0/a-15:0/i-13:0) (SMP57905)